One subsystem of nh1_transposed_filled_constrained (YahyaFarooqi/AntiGEM), a genome-scale metabolic model of Bacillus subtilis subsp. subtilis str. 168: 6 reactions and 6 genes.
The model file names no subsystems; reactions are grouped by the subsystem or pathway that their identifiers have in BiGG, VMH, KEGG or MetaCyc, so a group may be only a fragment of its pathway.

1. Histidinol-phosphatase, EC 3.1.3.15
   H2O + L-Histidinol phosphate => L-Histidinol + Phosphate  (cytosol)
   Genes: hisK
   Rhea 14466, 14467; KEGG R03013; MetaNetX MNXR100642

2. Histidinol dehydrogenase, EC 1.1.1.23
   H2O + L-Histidinol + 2 NAD+ => 3 H+ + L-Histidine + 2 NADH  (cytosol)
   Genes: hisD
   Rhea 20641, 20642; KEGG R01158; MetaNetX MNXR100587

3. 1-(5-phosphoribosyl)-5-[(5-phosphoribosylamino)methylideneamino)imidazole-4-carboxamide isomerase, EC 5.3.1.16
   1-(5-Phosphoribosyl)-5-[(5-phosphoribosylamino)methylideneamino]imidazole-4-carboxamide <=> 5-[(5-phospho-1-deoxyribulos-1-ylamino)methylideneamino]-1-(5-phosphoribosyl)imidazole-4-carboxamide  (cytosol)
   Genes: hisA
   Rhea 15471, 15472; KEGG R04640; MetaNetX MNXR103169

4. Phosphoribosylpyrophosphate synthetase, EC 2.7.6.1
   ATP + Alpha-D-Ribose 5-phosphate <=> AMP + H+ + 5-Phospho-alpha-D-ribose 1-diphosphate  (cytosol)
   Genes: prs
   MetaNetX MNXR103215

5. ATP phosphoribosyltransferase, EC 2.4.2.17
   ATP + 5-Phospho-alpha-D-ribose 1-diphosphate <=> Diphosphate + 1-(5-Phosphoribosyl)-ATP  (cytosol)
   Genes: hisG
   Rhea 18476, 18475; KEGG R01071; MetaNetX MNXR96132

6. Phosphoribosyl-ATP pyrophosphatase, EC 3.6.1.31
   H2O + 1-(5-Phosphoribosyl)-ATP => H+ + Diphosphate + 1-(5-Phosphoribosyl)-AMP  (cytosol)
   Genes: hisIE
   Rhea 22829, 22828; KEGG R04035; MetaNetX MNXR103155

Genes: hisG, hisD, hisK, hisIE, hisA, prs

Subsystem: Histidine metabolism